One subsystem of Pantoea.dispersa_20_model (LanCong07/maize), a genome-scale metabolic model of Pantoea dispersa: 3 reactions.
The model file names no subsystems; reactions are grouped by the subsystem or pathway that their identifiers have in BiGG, VMH, KEGG or MetaCyc, so a group may be only a fragment of its pathway.

Boundary reactions, extracellular space, both ways: 2-Oxoglutarate; Succinate; Thiamin.

Subsystem: Transport of unknown mechanism